De Novo Triacylglycerol Biosynthesis TG(a-25:0/i-19:0/i-20:0) (SMP0107223, PW108264)

Organism: Rattus norvegicus
Category: Metabolic

Summary:
A triglyceride (TG, triacylglycerol, TAG, or triacylglyceride) is an ester derived from glycerol and three fatty acids. Triglycerides are the main constituents of body fat in humans and other animals, as well as vegetable fat. They are also present in the blood to enable the bidirectional transference of adipose fat and blood glucose from the liver, and are a major component of human skin oils (Wikipedia). De novo biosynthesis of triglycerides is also known as the phosphatidic acid pathway, and it is mainly associated with the liver and adipose tissue. All membrane-localized enzymes are coloured dark green in the image. First, dihydroxyacetone phosphate (or glycerone phosphate) from glycolysis is used by the cytosolic enzyme glycerol-3-phosphate dehydrogenase [NAD(+)] to synthesize sn-glycerol 3-phosphate. Second, the mitochondrial outer membrane enzyme glycerol-3-phosphate acyltransferase esterifies an acyl-group to the sn-1 position of sn-glycerol 3-phosphate to form 1-acyl-sn-glycerol 3-phosphate (lysophosphatidic acid or LPA). The next three steps are localized to the endoplasmic reticulum membrane. The enzyme 1-acyl-sn-glycerol-3-phosphate acyltransferase converts LPA into phosphatidic acid (1,2-diacyl-sn-glycerol 3-phosphate) by esterifying an acyl-group to the sn-2 position of the glycerol backbone. Next, magnesium-dependent phosphatidate phosphatase catalyzes the conversion of phosphatidic acid into diacylglycerol. Last, the enzyme diacylglycerol O-acyltransferase synthesizes triacylglycerol from diacylglycerol and a fatty acyl-CoA.

Reactions:
1. NADH + Dihydroxyacetone phosphate + Hydrogen Ion => NAD + Glycerol 3-phosphate; catalysed by Glycerol-3-phosphate dehydrogenase [NAD(+)], cytoplasmic (Gpd1l)
2. Anteisopentacosanoyl-CoA + Glycerol 3-phosphate => Coenzyme A + LPA(a-25:0/0:0); catalysed by Glycerol-3-phosphate acyltransferase 2, mitochondrial (Gpat2)
3. Transport: LPA(a-25:0/0:0) [Mitochondrial Outer Membrane] => LPA(a-25:0/0:0) [Endoplasmic Reticulum Membrane]
4. LPA(a-25:0/0:0) + Isononadecanoyl-CoA => Coenzyme A + PA(a-25:0/i-19:0); catalysed by 1-acylglycerol-3-phosphate O-acyltransferase 1
5. Water + PA(a-25:0/i-19:0) => DG(a-25:0/i-19:0/0:0) + Phosphate; catalysed by Lipin 2
6. Isoeicosanoyl-CoA + DG(a-25:0/i-19:0/0:0) => Coenzyme A + TG(a-25:0/i-19:0/i-20:0); catalysed by Diacylglycerol O-acyltransferase (Dgat1)

Linked pathways:
Glycolysis via Dihydroxyacetone phosphate

Proteins:
Glycerol-3-phosphate dehydrogenase [NAD(+)] (Gpd1l, D3ZAP9); Glycerol-3-phosphate acyltransferase 2, mitochondrial (Gpat2, D3ZI76); 1-acylglycerol-3-phosphate O-acyltransferase 1; Lipin 2; Diacylglycerol O-acyltransferase 1 (Dgat1, Q9ERM3)

Metabolites:
Anteisopentacosanoyl-CoA; Coenzyme A; DG(a-25:0/i-19:0/0:0); Dihydroxyacetone phosphate; Glycerol 3-phosphate; Hydrogen Ion; Isoeicosanoyl-CoA; Isononadecanoyl-CoA; LPA(a-25:0/0:0); NAD; NADH; PA(a-25:0/i-19:0); Phosphate; TG(a-25:0/i-19:0/i-20:0); Water